Fatty Acid Degradation in an organism or community that the file does not name
Subsystem of bin32.mdl (vicru93/Community-scale-metabolic-modelling-in-AD), a genome-scale metabolic model of an organism or community that the file does not name. It holds 8 reactions and 2 genes.
The model file names no subsystems; reactions are grouped by the subsystem or pathway that their identifiers have in BiGG, VMH, KEGG or MetaCyc, so a group may be only a fragment of its pathway.

1. Octanoyl-CoA:oxygen 2-oxidoreductase (rxn02679_c0), EC 1.3.99.3, 1.3.3.6, 1.3.99.13, 1.3.99.-
   FAD + H+ + Octanoyl-CoA <=> FADH2 + (2E)-Octenoyl-CoA  (cytosol)
   Genes: bin32_IDBA_re-assembly_contigs.fa_assembly.RAST.CDS.1490_mRNA and bin32_IDBA_re-assembly_contigs.fa_assembly.RAST.CDS.1490
   Rhea 30946; KEGG R03777; MetaNetX MNXR95304

2. Lauroyl-CoA:(acceptor) 2,3-oxidoreductase (rxn02720_c0), EC 1.3.99.3, 1.3.3.6, 1.3.99.13, 1.3.99.-
   FAD + H+ + Lauroyl-CoA <=> FADH2 + (2E)-Dodecenoyl-CoA  (cytosol)
   Genes: bin32_IDBA_re-assembly_contigs.fa_assembly.RAST.CDS.1490_mRNA and bin32_IDBA_re-assembly_contigs.fa_assembly.RAST.CDS.1490
   Rhea 31042; KEGG R03857; MetaNetX MNXR95299

3. Decanoyl-CoA:(acceptor) 2,3-oxidoreductase (rxn03253_c0), EC 1.3.99.3, 1.3.3.6, 1.3.99.13, 1.3.99.-
   FAD + H+ + Decanoyl-CoA <=> FADH2 + (2E)-Decenoyl-CoA  (cytosol)
   Genes: bin32_IDBA_re-assembly_contigs.fa_assembly.RAST.CDS.1490_mRNA and bin32_IDBA_re-assembly_contigs.fa_assembly.RAST.CDS.1490
   Rhea 28357; KEGG R04754; MetaNetX MNXR109095

4. Glutaryl-CoA:(acceptor) 2,3-oxidoreductase (decarboxylating) (rxn01802_c0), EC 1.3.99.7
   FAD + H+ + Glutaryl-CoA => CO2 + Crotonyl-CoA + FADH2  (cytosol)
   Genes: bin32_IDBA_re-assembly_contigs.fa_assembly.RAST.CDS.1490_mRNA and bin32_IDBA_re-assembly_contigs.fa_assembly.RAST.CDS.1490
   Rhea 30850, 13392; KEGG R02487; MetaNetX MNXR100293

5. Butanoyl-CoA:oxygen 2-oxidoreductase (rxn00872_c0), EC 1.3.8.1, 1.3.99.-, 1.3.3.6, 1.3.99.2, 1.3.99.3
   Crotonyl-CoA + FADH2 => FAD + H+ + Butyryl-CoA  (cytosol)
   Genes: bin32_IDBA_re-assembly_contigs.fa_assembly.RAST.CDS.1490_mRNA and bin32_IDBA_re-assembly_contigs.fa_assembly.RAST.CDS.1490
   Rhea 24007, 30734; KEGG R01175; MetaNetX MNXR95302

6. Tetradecanoyl-CoA:(acceptor) 2,3-oxidoreductase (rxn02803_c0), EC 1.3.99.3, 1.3.3.6, 1.3.99.13, 1.3.99.-
   FAD + H+ + Myristoyl-CoA <=> FADH2 + (2E)-Tetradecenoyl-CoA  (cytosol)
   Genes: bin32_IDBA_re-assembly_contigs.fa_assembly.RAST.CDS.1490_mRNA and bin32_IDBA_re-assembly_contigs.fa_assembly.RAST.CDS.1490
   Rhea 28361; KEGG R03990; MetaNetX MNXR95300

7. Palmitoyl-CoA:oxygen 2-oxidoreductase (rxn00946_c0), EC 1.3.99.-, 1.3.3.6, 1.3.8.9, 1.3.99.3, 1.3.99.13
   FAD + H+ + Palmitoyl-CoA <=> FADH2 + (2E)-Hexadecenoyl-CoA  (cytosol)
   Genes: bin32_IDBA_re-assembly_contigs.fa_assembly.RAST.CDS.1490_mRNA and bin32_IDBA_re-assembly_contigs.fa_assembly.RAST.CDS.1490
   Rhea 30750; KEGG R01279; MetaNetX MNXR95301

8. Hexanoyl-CoA:(acceptor) 2,3-oxidoreductase (rxn03251_c0), EC 1.3.8.1, 1.3.99.-, 1.3.3.6, 1.3.99.3, 1.3.99.13
   FAD + H+ + Hexanoyl-CoA <=> FADH2 + (2E)-Hexenoyl-CoA  (cytosol)
   Genes: bin32_IDBA_re-assembly_contigs.fa_assembly.RAST.CDS.1490_mRNA and bin32_IDBA_re-assembly_contigs.fa_assembly.RAST.CDS.1490
   Rhea 31210; KEGG R04751; MetaNetX MNXR109093

Genes: bin32_IDBA_re-assembly_contigs.fa_assembly.RAST.CDS.1490_mRNA, bin32_IDBA_re-assembly_contigs.fa_assembly.RAST.CDS.1490